SRR9221990.asm1 (Gibbons-Lab/2021_microbiome_course_data): Cysteine Metabolism
Organism: an organism or community that the file does not name
16 reactions and 14 genes.
The model file names no subsystems; reactions are grouped by the subsystem or pathway that their identifiers have in BiGG, VMH, KEGG or MetaCyc, so a group may be only a fragment of its pathway.

1. 3-sulfino-alanine transaminase (irreversible), EC 2.6.1.1
   3-Sulfino-L-alanine + 2-Oxoglutarate + H+ ⇌ 3-Sulfinopyruvate + L-Glutamate  (cytosol)
   Genes: k141_256_17 or k141_303_3

2. Adenylyl-sulfate kinase, EC 2.7.1.25
   Adenosine 5'-phosphosulfate + ATP → ADP + H+ + 3'-Phosphoadenylyl sulfate  (cytosol)

3. Phosphoadenylyl-sulfate reductase (thioredoxin), EC 1.8.4.8
   3'-Phosphoadenylyl sulfate + Reduced thioredoxin → 2 H+ + Adenosine 3',5'-bisphosphate + Sulfite + Oxidized thioredoxin  (cytosol)
   Genes: k141_129_6 or k141_39_8

4. 3',5'-bisphosphate nucleotidase, EC 3.1.3.7, 3.1.3.97
   H2O + Adenosine 3',5'-bisphosphate → AMP + Phosphate  (cytosol)
   Genes: k141_118_76

5. Alanyl aminopeptidase (cys-gly), EC 3.4.11.1, 3.4.11.2, 3.4.11.23, 3.4.13.-, 3.4.13.18
   Cys Gly + H2O → L-Cysteine + Glycine  (cytosol)
   Genes: k141_118_89 or k141_127_55 or k141_62_14 or (k141_231_24 and k141_62_14)

6. Cysteine Desulfhydrase, EC 4.4.1.1, 4.4.1.28, 4.4.1.8
   L-Cysteine + H2O → Hydrogen sulfide + Ammonium + Pyruvate  (cytosol)
   Genes: k141_19_4 or k141_47_3

7. Cysteine synthase, EC 2.5.1.47, 2.5.1.65
   O-Acetyl-L-serine + Hydrogen sulfide → Acetate + L-Cysteine + H+  (cytosol)
   Genes: k141_19_4 or k141_269_10

8. Cysteine desulfurase
   L-Cysteine ⇌ L-Alanine + Sulfur  (cytosol)
   Genes: k141_118_89

9. Cysteine transaminase, EC 2.6.1.1, 2.6.1.3
   2-Oxoglutarate + L-Cysteine → L-Glutamate + Mercaptopyruvate  (cytosol)
   Genes: k141_256_17 or k141_286_22 or k141_303_3

10. Cysteine synthase, EC 2.5.1.47, 2.5.1.65
   O-Acetyl-L-serine + Hydrogen sulfide → Acetate + L-Cysteine + H+  (cytosol)
   Genes: k141_269_10

11. ASPA2
   3-Sulfino-L-alanine + 2-Oxoglutarate + H+ → 3-Sulfinopyruvate + L-Glutamate  (cytosol)
   Genes: k141_256_17

12. D-cysteine desulfhydrase, EC 4.4.1.15
   D-Cysteine + H2O → Hydrogen sulfide + Ammonium + Pyruvate  (cytosol)

13. Serine O-acetyltransferase, EC 2.3.1.30
   Acetyl-CoA + L-Serine ⇌ O-Acetyl-L-serine + CoA  (cytosol)
   Genes: k141_254_53

14. Cysteine synthase  Thiosulfate, EC 2.5.1.47, 2.5.1.49, 4.2.99.8
   O-Acetyl-L-serine + Reduced thioredoxin + Thiosulfate → Acetate + L-Cysteine + H+ + Sulfite + Oxidized thioredoxin  (cytosol)
   Genes: k141_19_4 or k141_269_10

15. O-acetyl-L-serine sulfhydrylase, EC 2.5.1.47
   O-Acetyl-L-serine + Thiosulfate → Acetate + S-Sulfo-L-cysteine  (cytosol)
   Genes: k141_269_10

16. S-sulfo-L-cysteine sulfite lyase
   2 Reduced glutathione + S-Sulfo-L-cysteine → L-Cysteine + Oxidized glutathione + H+ + Sulfite  (cytosol)